AGORA2 Myroides odoratimimus CIP 101113: Fatty acid synthesis
Organism: Myroides odoratimimus CIP 101113
105 reactions and 19 genes.
Reactions are grouped by the subsystem they have in other AGORA2 strains.

reaction | equation | compartment | EC | gene rule | PMID
3-hydroxyacyl-CoA dehydratase (3-hydroxyisobutyryl-CoA) | 2-Methylprop-2-enoyl-CoA + H2O => (S)-3-Hydroxyisobutyryl-CoA | cytoplasm | 4.2.1.17 | HMPREF9715_RS16265 | -
2-Methylprop-2-enoyl-CoA (2-Methylbut-2-enoyl-CoA) | 2-methylcrotonoyl-CoA(4-) + H2O <=> (2S,3S)-3-hydroxy-2-methylbutanoyl-CoA(4-) | cytoplasm | 4.2.1.17 | HMPREF9715_RS16265 or HMPREF9715_RS07985 | -
3-hydroxyacyl-CoA dehydrogenase (2-Methylacetoacetyl-CoA) | (2S,3S)-3-hydroxy-2-methylbutanoyl-CoA(4-) + NAD+ <=> 2-methylacetoacetyl-CoA(4-) + H+ + NADH | cytoplasm | 1.1.1.35 | HMPREF9715_RS07985 and HMPREF9715_RS07985 | -
Fatty-Acid- Coenzyme A Ligase (Tetradecanoate) | ATP + CoA + tetradecanoate (n-C14:0) => AMP + Diphosphate + Tetradecanoyl-CoA (n-C14:0CoA) | cytoplasm | 6.2.1.3 | HMPREF9715_RS00420 or HMPREF9715_RS07995 or HMPREF9715_RS06135 | -
C160 Fatty Acid Activation | ATP + CoA + Hexadecanoate (n-C16:0) => AMP + Palmitoyl-CoA (n-C16:0CoA) + Diphosphate | cytoplasm | 6.2.1.3 | HMPREF9715_RS07995 or HMPREF9715_RS06135 or HMPREF9715_RS00420 | -
Fatty-Acid- Coenzyme A Ligase (Hexadecenoate) | ATP + CoA + Hexadecenoate (n-C16:1) <=> AMP + Hexadecenoyl-CoA (n-C16:1CoA) + Diphosphate | cytoplasm | - | HMPREF9715_RS06135 or HMPREF9715_RS07995 or HMPREF9715_RS00420 | -
C180 Fatty Acid Activation | ATP + CoA + octadecanoate (n-C18:0) => AMP + Diphosphate + Stearoyl-CoA (n-C18:0CoA) | cytoplasm | 6.2.1.3 | HMPREF9715_RS00420 or HMPREF9715_RS06135 or HMPREF9715_RS07995 | -
C181 Fatty Acid Activation | ATP + CoA + octadecenoate (n-C18:1) => AMP + Octadecenoyl-CoA (n-C18:1CoA) + Diphosphate | cytoplasm | 6.2.1.3 | HMPREF9715_RS00420 or HMPREF9715_RS07995 or HMPREF9715_RS06135 | -
fatty-acid--CoA ligase (ANTEISO15) | ATP + CoA + Fatty acid (Anteiso-C15:0) <=> fa4coa,Anteiso-C15:0 CoA Anteisopentadecanoyl-CoA + AMP + Diphosphate | cytoplasm | 6.2.1.3 | HMPREF9715_RS00420 or HMPREF9715_RS07995 or HMPREF9715_RS06135 | -
fatty-acid--CoA ligase (ANTEISO17) | ATP + CoA + Fatty acid (Anteiso-C17:0) <=> fa12coa,Anteiso-C17:0 CoA Anteisoheptadecanoyl-CoA + AMP + Diphosphate | cytoplasm | 6.2.1.3 | HMPREF9715_RS00420 or HMPREF9715_RS07995 or HMPREF9715_RS06135 | -
fatty-acid--CoA ligase (ISO14) | ATP + CoA + Fatty acid (Iso-C14:0) <=> AMP + fa1coa,Iso-C14:0 CoA Isotetradecanoyl-CoA + Diphosphate | cytoplasm | 6.2.1.3 | HMPREF9715_RS07995 or HMPREF9715_RS06135 or HMPREF9715_RS00420 | -
fatty-acid--CoA ligase (ISO15) | ATP + CoA + Fatty acid (Iso-C15:0) <=> AMP + fa3coa,Iso-C15:0 CoA Isopentadecanoyl-CoA + Diphosphate | cytoplasm | 6.2.1.3 | HMPREF9715_RS00420 or HMPREF9715_RS06135 or HMPREF9715_RS07995 | -
fatty-acid--CoA ligase (ISO16) | ATP + CoA + Fatty acid (iso-C16:0) <=> AMP + fa6coa,Iso-C16:0 CoA Isohexadecanoyl-CoA + Diphosphate | cytoplasm | 6.2.1.3 | HMPREF9715_RS00420 or HMPREF9715_RS07995 or HMPREF9715_RS06135 | -
fatty-acid--CoA ligase (ISO17) | ATP + CoA + Fatty acid (Iso-C17:0) <=> AMP + fa11coa, Iso-C17:0 CoA Isoheptadecanoyl-CoA + Diphosphate | cytoplasm | 6.2.1.3 | HMPREF9715_RS00420 or HMPREF9715_RS07995 or HMPREF9715_RS06135 | -
3-hydroxyacyl-CoA dehydrogenase (acetoacetyl-CoA) | Acetoacetyl-CoA + H+ + NADH <=> (S)-3-hydroxybutanoyl-CoA(4-) + NAD+ | cytoplasm | 1.1.1.35 | HMPREF9715_RS07985 and HMPREF9715_RS07985 | -
3-hydroxyacyl-CoA dehydratase (3-hydroxybutanoyl-CoA) | (S)-3-hydroxybutanoyl-CoA(4-) <=> crotonoyl-CoA(4-) + H2O | cytoplasm | 4.2.1.17 | HMPREF9715_RS16265 | -
3-hydroxyacyl-CoA dehydrogenase (3-oxohexanoyl-CoA) | 3-Oxohexanoyl-CoA + H+ + NADH <=> (S)-3-Hydroxyhexanoyl-CoA + NAD+ | cytoplasm | 1.1.1.35 | HMPREF9715_RS07985 and HMPREF9715_RS07985 | -
3-hydroxyacyl-CoA dehydrogenase (3-oxooctanoyl-CoA) | 3-Oxooctanoyl-CoA + H+ + NADH <=> (S)-3-Hydroxyoctanoyl-CoA + NAD+ | cytoplasm | 1.1.1.35 | HMPREF9715_RS07985 and HMPREF9715_RS07985 | -
3-hydroxyacyl-CoA dehydratase (3-hydroxyoctanoyl-CoA) | (S)-3-Hydroxyoctanoyl-CoA <=> H2O + trans-Oct-2-enoyl-CoA | cytoplasm | 4.2.1.17 | HMPREF9715_RS16265 | -
3-hydroxyacyl-CoA dehydrogenase (3-oxodecanoyl-CoA) | 3-Oxodecanoyl-CoA + H+ + NADH <=> (S)-3-Hydroxydecanoyl-CoA + NAD+ | cytoplasm | 1.1.1.35 | HMPREF9715_RS07985 and HMPREF9715_RS07985 | -
3-hydroxyacyl-CoA dehydratase (3-hydroxydecanoyl-CoA) | (S)-3-Hydroxydecanoyl-CoA <=> trans-Dec-2-enoyl-CoA + H2O | cytoplasm | 4.2.1.17 | HMPREF9715_RS16265 | -
3-hydroxyacyl-CoA dehydrogenase (3-oxododecanoyl-CoA) | 3-Oxododecanoyl-CoA + H+ + NADH <=> (S)-3-Hydroxydodecanoyl-CoA + NAD+ | cytoplasm | 1.1.1.35 | HMPREF9715_RS07985 and HMPREF9715_RS07985 | -
3-hydroxyacyl-CoA dehydratase (3-hydroxydodecanoyl-CoA) | (S)-3-Hydroxydodecanoyl-CoA <=> trans-Dodec-2-enoyl-CoA + H2O | cytoplasm | 4.2.1.17 | HMPREF9715_RS16265 | -
3-hydroxyacyl-CoA dehydrogenase (3-oxotetradecanoyl-CoA) | 3-Oxotetradecanoyl-CoA + H+ + NADH <=> (S)-3-Hydroxytetradecanoyl-CoA + NAD+ | cytoplasm | 1.1.1.35 | HMPREF9715_RS07985 and HMPREF9715_RS07985 | -
3-hydroxyacyl-CoA dehydratase (3-hydroxytetradecanoyl-CoA) | (S)-3-Hydroxytetradecanoyl-CoA <=> H2O + trans-Tetradec-2-enoyl-CoA | cytoplasm | 4.2.1.17 | HMPREF9715_RS16265 | -
3-hydroxyacyl-CoA dehydrogenase (3-oxohexadecanoyl-CoA) | 3-oxopalmitoyl-CoA(4-) + H+ + NADH <=> (S)-3-Hydroxyhexadecanoyl-CoA + NAD+ | cytoplasm | 1.1.1.35 | HMPREF9715_RS07985 and HMPREF9715_RS07985 | -
3-hydroxyacyl-CoA dehydratase (3-hydroxyhexadecanoyl-CoA) | (S)-3-Hydroxyhexadecanoyl-CoA <=> H2O + trans-Hexadec-2-enoyl-CoA | cytoplasm | 4.2.1.17 | HMPREF9715_RS16265 | -
3-hydroxyadipyl-CoA dehydrogenase (NADH) | (3S)-3-Hydroxyadipyl-CoA + NAD+ => H+ + NADH + 3-Oxoadipyl-CoA | cytoplasm | 1.1.1.35 | HMPREF9715_RS07985 and HMPREF9715_RS07985 | -
10-methyl-3-hydroxy-dodecanoyl-ACP hydro-lyase | 10-methyl-3-hydroxy-dodecanoyl-ACP => 10-methyl-trans-dodec-2-enoyl-ACP + H2O | cytoplasm | 4.2.1.59 | - | -
10mtddec2eACP[c][e]:nad[c]P+ oxidoreductase (A-specific) | 10-methyl-trans-dodec-2-enoyl-ACP + H+ + NADPH => 10-methyl-dodecanoyl-ACP + NADP+ | cytoplasm | 1.3.1.10 | - | -
10-methyl-dodecanoyl-ACPmalonyl-[acyl-carrier-protein] C-acyltransferase (decarboxylating) | 10-methyl-dodecanoyl-ACP + H+ + Malonyl-[acyl-carrier protein] => 12-methyl-3-oxo-tetra-decanoyl-ACP + acyl carrier protein + CO2 | cytoplasm | 2.3.1.41 | (HMPREF9715_RS02940 or HMPREF9715_RS17675 or HMPREF9715_RS05805 or HMPREF9715_RS01720) and (HMPREF9715_RS00570 or HMPREF9715_RS00585 or HMPREF9715_RS16040) | -
12-methyl-3-oxo-tetra-decanoyl-ACPNADP+ oxidoreductase | 12-methyl-3-oxo-tetra-decanoyl-ACP + H+ + NADPH <=> 12-methyl-3-hydroxy-tetra-decanoyl-ACP + NADP+ | cytoplasm | 1.1.1.100 | HMPREF9715_RS10635 or HMPREF9715_RS00565 or HMPREF9715_RS02035 or HMPREF9715_RS00580 or HMPREF9715_RS00650 or HMPREF9715_RS09265 | -
12-methyl-3-hydroxy-tetra-decanoyl-ACP hydro-lyase | 12-methyl-3-hydroxy-tetra-decanoyl-ACP => 12-methyl-trans-tetra-dec-2-enoyl-ACP + H2O | cytoplasm | 4.2.1.59 | - | -
12mtmrs2eACP[c][e]:nad[c]P+ oxidoreductase (A-specific) | 12-methyl-trans-tetra-dec-2-enoyl-ACP + H+ + NADPH => 12-methyl-tetra-decanoyl-ACP + NADP+ | cytoplasm | 1.3.1.10 | - | -
12-methyl-tetra-decanoyl-ACPmalonyl-[acyl-carrier-protein] C-acyltransferase (decarboxylating) | 12-methyl-tetra-decanoyl-ACP + H+ + Malonyl-[acyl-carrier protein] => 14-methyl-3-oxo-hexa-decanoyl-ACP + acyl carrier protein + CO2 | cytoplasm | 2.3.1.41 | (HMPREF9715_RS00570 or HMPREF9715_RS00585 or HMPREF9715_RS16040) and (HMPREF9715_RS02940 or HMPREF9715_RS17675 or HMPREF9715_RS05805 or HMPREF9715_RS01720) | -
14-methyl-3-oxo-hexa-decanoyl-ACPNADP+ oxidoreductase | 14-methyl-3-oxo-hexa-decanoyl-ACP + H+ + NADPH <=> 14-methyl-3-hydroxy-hexa-decanoyl-ACP + NADP+ | cytoplasm | 1.1.1.100 | HMPREF9715_RS00580 or HMPREF9715_RS02035 or HMPREF9715_RS09265 or HMPREF9715_RS00650 or HMPREF9715_RS00565 or HMPREF9715_RS10635 | -
14-methyl-3-hydroxy-hexa-decanoyl-ACP hydro-lyase | 14-methyl-3-hydroxy-hexa-decanoyl-ACP => 14-methyl-trans-hexa-dec-2-enoyl-ACP + H2O | cytoplasm | 4.2.1.59 | - | -
14mtpalm2eACP[c][e]:nad[c]P+ oxidoreductase (A-specific) | 14-methyl-trans-hexa-dec-2-enoyl-ACP + H+ + NADPH => 14-methyl-hexa-decanoyl-ACP + NADP+ | cytoplasm | 1.3.1.10 | - | -
Fatty-acyl-ACP synthase (n-C14:0ACP), reversed | acyl carrier protein + CO2 + H2O + Myristoyl-ACP (n-C14:0ACP) + 2 NADP+ => Dodecanoyl-ACP (n-C12:0ACP) + 3 H+ + Malonyl-[acyl-carrier protein] + 2 NADPH | cytoplasm | - | - | -
3-oxoacyl-[acyl-carrier-protein] synthase (n-C14:0) | Dodecanoyl-ACP (n-C12:0ACP) + H+ + Malonyl-[acyl-carrier protein] => 3-Oxotetradecanoyl-[acyl-carrier protein] + acyl carrier protein + CO2 | cytoplasm | 2.3.1.41 | ((HMPREF9715_RS00570 or HMPREF9715_RS00585 or HMPREF9715_RS16040) and (HMPREF9715_RS01720 or HMPREF9715_RS02940 or HMPREF9715_RS05805 or HMPREF9715_RS17675)) or HMPREF9715_RS00645 | -
3-oxoacyl-[acyl-carrier-protein] reductase (n-C14:0) | 3-Oxotetradecanoyl-[acyl-carrier protein] + H+ + NADPH <=> (R)-3-Hydroxytetradecanoyl-[acyl-carrier protein] + NADP+ | cytoplasm | 1.1.1.100 | HMPREF9715_RS10635 or HMPREF9715_RS00565 or HMPREF9715_RS00650 or HMPREF9715_RS09265 or HMPREF9715_RS02035 or HMPREF9715_RS00580 | -
3-oxoacyl-[acyl-carrier-protein] synthase (n-C10:0) | H+ + Malonyl-[acyl-carrier protein] + Octanoyl-ACP (n-C8:0ACP) => 3-Oxodecanoyl-[acyl-carrier protein] + acyl carrier protein + CO2 | cytoplasm | 2.3.1.41 | ((HMPREF9715_RS05805 or HMPREF9715_RS17675 or HMPREF9715_RS02940 or HMPREF9715_RS01720) and (HMPREF9715_RS16040 or HMPREF9715_RS00585 or HMPREF9715_RS00570)) or HMPREF9715_RS00645 | -
3-oxoacyl-[acyl-carrier-protein] reductase (n-C10:0) | 3-Oxodecanoyl-[acyl-carrier protein] + H+ + NADPH <=> (R)-3-Hydroxydecanoyl-[acyl-carrier protein] + NADP+ | cytoplasm | 1.1.1.100 | HMPREF9715_RS00650 or HMPREF9715_RS09265 or HMPREF9715_RS02035 or HMPREF9715_RS00580 or HMPREF9715_RS10635 or HMPREF9715_RS00565 | -
10-methyl-undecanoyl-ACPmalonyl-[acyl-carrier-protein] C-acyltransferase (decarboxylating) | 10-methyl-undecanoyl-ACP + H+ + Malonyl-[acyl-carrier protein] => 12-methyl-3-oxo-tridecanoyl-ACP + acyl carrier protein + CO2 | cytoplasm | 2.3.1.41 | (HMPREF9715_RS02940 or HMPREF9715_RS05805 or HMPREF9715_RS17675 or HMPREF9715_RS01720) and (HMPREF9715_RS00585 or HMPREF9715_RS16040 or HMPREF9715_RS00570) | -
12-methyl-3-oxo-tridecanoyl-ACPNADP+ oxidoreductase | 12-methyl-3-oxo-tridecanoyl-ACP + H+ + NADPH <=> 12-methyl-3-hydroxy-tridecanoyl-ACP + NADP+ | cytoplasm | 1.1.1.100 | HMPREF9715_RS10635 or HMPREF9715_RS00565 or HMPREF9715_RS00650 or HMPREF9715_RS09265 or HMPREF9715_RS02035 or HMPREF9715_RS00580 | -
11-methyl-dodecanoyl-ACPmalonyl-[acyl-carrier-protein] C-acyltransferase (decarboxylating) | 11-methyl-dodecanoyl-ACP + H+ + Malonyl-[acyl-carrier protein] => 13-methyl-3-oxo-tetra-decanoyl-ACP + acyl carrier protein + CO2 | cytoplasm | 2.3.1.41 | (HMPREF9715_RS02940 or HMPREF9715_RS05805 or HMPREF9715_RS17675 or HMPREF9715_RS01720) and (HMPREF9715_RS16040 or HMPREF9715_RS00585 or HMPREF9715_RS00570) | -
13-methyl-3-oxo-tetra-decanoyl-ACPNADP+ oxidoreductase | 13-methyl-3-oxo-tetra-decanoyl-ACP + H+ + NADPH <=> 13-methyl-3-hydroxy-tetra-decanoyl-ACP + NADP+ | cytoplasm | 1.1.1.100 | HMPREF9715_RS00580 or HMPREF9715_RS02035 or HMPREF9715_RS09265 or HMPREF9715_RS00650 or HMPREF9715_RS00565 or HMPREF9715_RS10635 | -
13-methyl-3-hydroxy-tetra-decanoyl-ACP hydro-lyase | 13-methyl-3-hydroxy-tetra-decanoyl-ACP => 13-methyl-trans-tetra-dec-2-enoyl-ACP + H2O | cytoplasm | 4.2.1.59 | - | -
13mtmrs2eACP[c][e]:nad[c]P+ oxidoreductase (A-specific) | 13-methyl-trans-tetra-dec-2-enoyl-ACP + H+ + NADPH => 13-methyl-tetra-decanoyl-ACP + NADP+ | cytoplasm | 1.3.1.10 | - | -
13-methyl-tetra-decanoyl-ACPmalonyl-[acyl-carrier-protein] C-acyltransferase (decarboxylating) | 13-methyl-tetra-decanoyl-ACP + H+ + Malonyl-[acyl-carrier protein] => 15-methyl-3-oxo-hexa-decanoyl-ACP + acyl carrier protein + CO2 | cytoplasm | 2.3.1.41 | (HMPREF9715_RS01720 or HMPREF9715_RS17675 or HMPREF9715_RS05805 or HMPREF9715_RS02940) and (HMPREF9715_RS00570 or HMPREF9715_RS16040 or HMPREF9715_RS00585) | -
15-methyl-3-oxo-hexa-decanoyl-ACPNADP+ oxidoreductase | 15-methyl-3-oxo-hexa-decanoyl-ACP + H+ + NADPH <=> 15-methyl-3-hydroxy-hexa-decanoyl-ACP + NADP+ | cytoplasm | 1.1.1.100 | HMPREF9715_RS00565 or HMPREF9715_RS10635 or HMPREF9715_RS00580 or HMPREF9715_RS02035 or HMPREF9715_RS09265 or HMPREF9715_RS00650 | -
15-methyl-3-hydroxy-hexa-decanoyl-ACP hydro-lyase | 15-methyl-3-hydroxy-hexa-decanoyl-ACP => 15-methyl-trans-hexa-dec-2-enoyl-ACP + H2O | cytoplasm | 4.2.1.59 | - | -
15mtpalm2eACP[c][e]:nad[c]P+ oxidoreductase (A-specific) | 15-methyl-trans-hexa-dec-2-enoyl-ACP + H+ + NADPH => 15-methyl-hexa-decanoyl-ACP + NADP+ | cytoplasm | 1.3.1.10 | - | -
3-oxoacyl-[acyl-carrier-protein] synthase (n-C12:0) | Decanoyl-ACP (n-C10:0ACP) + H+ + Malonyl-[acyl-carrier protein] => 3-Oxododecanoyl-[acyl-carrier protein] + acyl carrier protein + CO2 | cytoplasm | 2.3.1.41 | ((HMPREF9715_RS16040 or HMPREF9715_RS00585 or HMPREF9715_RS00570) and (HMPREF9715_RS02940 or HMPREF9715_RS17675 or HMPREF9715_RS05805 or HMPREF9715_RS01720)) or HMPREF9715_RS00645 | -
3-oxoacyl-[acyl-carrier-protein] reductase (n-C12:0) | 3-Oxododecanoyl-[acyl-carrier protein] + H+ + NADPH <=> (R)-3-Hydroxydodecanoyl-[acyl-carrier protein] + NADP+ | cytoplasm | 1.1.1.100 | HMPREF9715_RS00580 or HMPREF9715_RS02035 or HMPREF9715_RS09265 or HMPREF9715_RS00650 or HMPREF9715_RS00565 or HMPREF9715_RS10635 | -
12-methyl-tridecanoyl-ACPmalonyl-[acyl-carrier-protein] C-acyltransferase (decarboxylating) | 12-methyl-tridecanoyl-ACP + H+ + Malonyl-[acyl-carrier protein] => 14-methyl-3-oxo-pentadecanoyl-ACP + acyl carrier protein + CO2 | cytoplasm | 2.3.1.41 | (HMPREF9715_RS01720 or HMPREF9715_RS02940 or HMPREF9715_RS17675 or HMPREF9715_RS05805) and (HMPREF9715_RS16040 or HMPREF9715_RS00585 or HMPREF9715_RS00570) | -
14-methyl-3-oxo-pentadecanoyl-ACPNADP+ oxidoreductase | 14-methyl-3-oxo-pentadecanoyl-ACP + H+ + NADPH <=> 14-methyl-3-hydroxy-pentadecanoyl-ACP + NADP+ | cytoplasm | 1.1.1.100 | HMPREF9715_RS10635 or HMPREF9715_RS00565 or HMPREF9715_RS00650 or HMPREF9715_RS09265 or HMPREF9715_RS02035 or HMPREF9715_RS00580 | -
3-oxoacyl-[acyl-carrier-protein] synthase (n-C16:0) | H+ + Malonyl-[acyl-carrier protein] + Myristoyl-ACP (n-C14:0ACP) => 3-Oxohexadecanoyl-[acyl-carrier protein] + acyl carrier protein + CO2 | cytoplasm | 2.3.1.41 | ((HMPREF9715_RS02940 or HMPREF9715_RS05805 or HMPREF9715_RS17675 or HMPREF9715_RS01720) and (HMPREF9715_RS00570 or HMPREF9715_RS16040 or HMPREF9715_RS00585)) or HMPREF9715_RS00645 | -
3-oxoacyl-[acyl-carrier-protein] reductase (n-C16:0) | 3-Oxohexadecanoyl-[acyl-carrier protein] + H+ + NADPH <=> R-3-hydroxypalmitoyl-[acyl-carrier protein] + NADP+ | cytoplasm | 1.1.1.100 | HMPREF9715_RS10635 or HMPREF9715_RS00565 or HMPREF9715_RS00650 or HMPREF9715_RS09265 or HMPREF9715_RS02035 or HMPREF9715_RS00580 | -
3-oxoacyl-[acyl-carrier-protein] synthase (n-C18:0) | H+ + Malonyl-[acyl-carrier protein] + Palmitoyl-ACP (n-C16:0ACP) => 3-Oxooctadecanoyl-[acyl-carrier protein] + acyl carrier protein + CO2 | cytoplasm | 2.3.1.41 | (HMPREF9715_RS00570 or HMPREF9715_RS16040 or HMPREF9715_RS00585) and (HMPREF9715_RS02940 or HMPREF9715_RS17675 or HMPREF9715_RS05805 or HMPREF9715_RS01720) | -
3-oxoacyl-[acyl-carrier-protein] reductase (n-C18:0) | 3-Oxooctadecanoyl-[acyl-carrier protein] + H+ + NADPH <=> (R)-3-Hydroxyoctadecanoyl-[acyl-carrier protein] + NADP+ | cytoplasm | 1.1.1.100 | HMPREF9715_RS00565 or HMPREF9715_RS10635 or HMPREF9715_RS09265 or HMPREF9715_RS00650 or HMPREF9715_RS00580 or HMPREF9715_RS02035 | -
2-methylpropionyl-ACPmalonyl-[acyl-carrier-protein] C-acyltransferase (decarboxylating) | 2-methylpropionyl-ACP,isobutyryl-ACP + H+ + Malonyl-[acyl-carrier protein] => 4-methyl-3-oxo-pentanoyl-ACP + acyl carrier protein + CO2 | cytoplasm | 2.3.1.41 | (HMPREF9715_RS16040 or HMPREF9715_RS00585 or HMPREF9715_RS00570) and (HMPREF9715_RS01720 or HMPREF9715_RS05805 or HMPREF9715_RS17675 or HMPREF9715_RS02940) | -
4-methyl-3-oxo-pentanoyl-ACPNADP+ oxidoreductase | 4-methyl-3-oxo-pentanoyl-ACP + H+ + NADPH <=> 4-methyl-3-hydroxy-pentanoyl-ACP + NADP+ | cytoplasm | 1.1.1.100 | HMPREF9715_RS00565 or HMPREF9715_RS10635 or HMPREF9715_RS09265 or HMPREF9715_RS00650 or HMPREF9715_RS00580 or HMPREF9715_RS02035 | -
3-methylbutanoyl-ACPmalonyl-[acyl-carrier-protein] C-acyltransferase (decarboxylating) | 3-methylbutanoyl-ACP,isovaleryl-ACP + H+ + Malonyl-[acyl-carrier protein] => 5-methyl-3-oxo-hexanoyl-ACP + acyl carrier protein + CO2 | cytoplasm | 2.3.1.41 | (HMPREF9715_RS00570 or HMPREF9715_RS00585 or HMPREF9715_RS16040) and (HMPREF9715_RS01720 or HMPREF9715_RS17675 or HMPREF9715_RS05805 or HMPREF9715_RS02940) | -
5-methyl-3-oxo-hexanoyl-ACPNADP+ oxidoreductase | 5-methyl-3-oxo-hexanoyl-ACP + H+ + NADPH <=> 5-methyl-3-hydroxy-hexanoyl-ACP + NADP+ | cytoplasm | 1.1.1.100 | HMPREF9715_RS09265 or HMPREF9715_RS00650 or HMPREF9715_RS00580 or HMPREF9715_RS02035 or HMPREF9715_RS00565 or HMPREF9715_RS10635 | -
5-methyl-3-hydroxy-hexanoyl-ACP hydro-lyase | 5-methyl-3-hydroxy-hexanoyl-ACP => 5-methyl-trans-hex-2-enoyl-ACP + H2O | cytoplasm | 4.2.1.59 | - | -
5mthex2eACP[c][e]:nad[c]P+ oxidoreductase (A-specific) | 5-methyl-trans-hex-2-enoyl-ACP + H+ + NADPH => 5-methyl-hexanoyl-ACP + NADP+ | cytoplasm | 1.3.1.10 | - | -
5-methyl-hexanoyl-ACPmalonyl-[acyl-carrier-protein] C-acyltransferase (decarboxylating) | 5-methyl-hexanoyl-ACP + H+ + Malonyl-[acyl-carrier protein] => 7-methyl-3-oxo-octanoyl-ACP + acyl carrier protein + CO2 | cytoplasm | 2.3.1.41 | (HMPREF9715_RS01720 or HMPREF9715_RS02940 or HMPREF9715_RS05805 or HMPREF9715_RS17675) and (HMPREF9715_RS00570 or HMPREF9715_RS00585 or HMPREF9715_RS16040) | -
7-methyl-3-oxo-octanoyl-ACPNADP+ oxidoreductase | 7-methyl-3-oxo-octanoyl-ACP + H+ + NADPH <=> 7-methyl-3-hydroxy-octanoyl-ACP + NADP+ | cytoplasm | 1.1.1.100 | HMPREF9715_RS10635 or HMPREF9715_RS00565 or HMPREF9715_RS02035 or HMPREF9715_RS00580 or HMPREF9715_RS00650 or HMPREF9715_RS09265 | -
7-methyl-3-hydroxy-octanoyl-ACP hydro-lyase | 7-methyl-3-hydroxy-octanoyl-ACP => 7-methyl-trans-oct-2-enoyl-ACP + H2O | cytoplasm | 4.2.1.59 | - | -
7-methyl-trans-oct-2-enoyl-ACPNAD+ oxidoreductase (A-specific) | 7-methyl-trans-oct-2-enoyl-ACP + H+ + NADH => 7-methyl-octanoyl-ACP + NAD+ | cytoplasm | 1.3.1.9 | - | -
7-methyl-octanoyl-ACPmalonyl-[acyl-carrier-protein] C-acyltransferase (decarboxylating) | 7-methyl-octanoyl-ACP + H+ + Malonyl-[acyl-carrier protein] => 9-methyl-3-oxo-decanoyl-ACP + acyl carrier protein + CO2 | cytoplasm | 2.3.1.41 | (HMPREF9715_RS00570 or HMPREF9715_RS00585 or HMPREF9715_RS16040) and (HMPREF9715_RS01720 or HMPREF9715_RS02940 or HMPREF9715_RS17675 or HMPREF9715_RS05805) | -
9-methyl-3-oxo-decanoyl-ACPNADP+ oxidoreductase | 9-methyl-3-oxo-decanoyl-ACP + H+ + NADPH <=> 9-methyl-3-hydroxy-decanoyl-ACP + NADP+ | cytoplasm | 1.1.1.100 | HMPREF9715_RS00565 or HMPREF9715_RS10635 or HMPREF9715_RS00580 or HMPREF9715_RS02035 or HMPREF9715_RS09265 or HMPREF9715_RS00650 | -
9-methyl-3-hydroxy-decanoyl-ACP hydro-lyase | 9-methyl-3-hydroxy-decanoyl-ACP => 9-methyl-trans-dec-2-enoyl-ACP + H2O | cytoplasm | 4.2.1.59 | - | -
9mtdec2eACP[c][e]:nad[c]P+ oxidoreductase (A-specific | 9-methyl-trans-dec-2-enoyl-ACP + H+ + NADPH => 9-methyl-decanoyl-ACP + NADP+ | cytoplasm | 1.3.1.10 | - | -
9-methyl-decanoyl-ACPmalonyl-[acyl-carrier-protein] C-acyltransferase (decarboxylating) | 9-methyl-decanoyl-ACP + H+ + Malonyl-[acyl-carrier protein] => 11-methyl-3-oxo-dodecanoyl-ACP + acyl carrier protein + CO2 | cytoplasm | 2.3.1.41 | (HMPREF9715_RS01720 or HMPREF9715_RS02940 or HMPREF9715_RS17675 or HMPREF9715_RS05805) and (HMPREF9715_RS00570 or HMPREF9715_RS16040 or HMPREF9715_RS00585) | -
11-methyl-3-oxo-dodecanoyl-ACPNADP+ oxidoreductase | 11-methyl-3-oxo-dodecanoyl-ACP + H+ + NADPH <=> 11-methyl-3-hydroxy-dodecanoyl-ACP + NADP+ | cytoplasm | 1.1.1.100 | HMPREF9715_RS10635 or HMPREF9715_RS00565 or HMPREF9715_RS02035 or HMPREF9715_RS00580 or HMPREF9715_RS00650 or HMPREF9715_RS09265 | -
11-methyl-3-hydroxy-dodecanoyl-ACP hydro-lyase | 11-methyl-3-hydroxy-dodecanoyl-ACP => 11-methyl-trans-dodec-2-enoyl-ACP + H2O | cytoplasm | 4.2.1.59 | - | -
11-methyl-trans-dodec-2-enoyl-ACPNAD+ oxidoreductase (A-specific) | 11-methyl-trans-dodec-2-enoyl-ACP + H+ + NADH => 11-methyl-dodecanoyl-ACP + NAD+ | cytoplasm | 1.3.1.9 | - | -
4-methyl-3-oxo-hexanoyl-ACPmalonyl-[acyl-carrier-protein] C-acyltransferase (decarboxylating) | 2-methylbutanoyl-ACP,2-methylbutyryl-ACP + H+ + Malonyl-[acyl-carrier protein] => 4-methyl-3-oxo-hexanoyl-ACP + acyl carrier protein + CO2 | cytoplasm | 2.3.1.41 | (HMPREF9715_RS01720 or HMPREF9715_RS17675 or HMPREF9715_RS05805 or HMPREF9715_RS02940) and (HMPREF9715_RS16040 or HMPREF9715_RS00585 or HMPREF9715_RS00570) | -
4-methyl-3-oxo-hexanoyl-ACPNADP+ oxidoreductase | 4-methyl-3-oxo-hexanoyl-ACP + H+ + NADPH <=> 4-methyl-3-hydroxy-hexanoyl-ACP + NADP+ | cytoplasm | 1.1.1.100 | HMPREF9715_RS10635 or HMPREF9715_RS00565 or HMPREF9715_RS00650 or HMPREF9715_RS09265 or HMPREF9715_RS02035 or HMPREF9715_RS00580 | -
4-methyl-3-hydroxy-hexanoyl-ACP hydro-lyase | 4-methyl-3-hydroxy-hexanoyl-ACP => 4-methyl-trans-hex-2-enoyl-ACP + H2O | cytoplasm | 4.2.1.59 | - | -
4mthex2eACP[c][e]:nad[c]P+ oxidoreductase (A-specific) | 4-methyl-trans-hex-2-enoyl-ACP + H+ + NADPH => 4-methyl-hexanoyl-ACP + NADP+ | cytoplasm | 1.3.1.10 | - | -
4-methyl-hexanoyl-ACPmalonyl-[acyl-carrier-protein] C-acyltransferase (decarboxylating) | 4-methyl-hexanoyl-ACP + H+ + Malonyl-[acyl-carrier protein] => 6-methyl-3-oxo-octanoyl-ACP + acyl carrier protein + CO2 | cytoplasm | 2.3.1.41 | (HMPREF9715_RS00585 or HMPREF9715_RS16040 or HMPREF9715_RS00570) and (HMPREF9715_RS02940 or HMPREF9715_RS05805 or HMPREF9715_RS17675 or HMPREF9715_RS01720) | -
6-methyl-3-oxo-octanoyl-ACPNADP+ oxidoreductase | 6-methyl-3-oxo-octanoyl-ACP + H+ + NADPH <=> 6-methyl-3-hydroxy-octanoyl-ACP + NADP+ | cytoplasm | 1.1.1.100 | HMPREF9715_RS10635 or HMPREF9715_RS00565 or HMPREF9715_RS00650 or HMPREF9715_RS09265 or HMPREF9715_RS02035 or HMPREF9715_RS00580 | -
6-methyl-3-hydroxy-octanoyl-ACP hydro-lyase | 6-methyl-3-hydroxy-octanoyl-ACP => 6-methyl-trans-oct-2-enoyl-ACP + H2O | cytoplasm | 4.2.1.59 | - | -
6-methyl-trans-oct-2-enoyl-ACPNAD+ oxidoreductase (A-specific) | 6-methyl-trans-oct-2-enoyl-ACP + H+ + NADH => 6-methyl-octanoyl-ACP + NAD+ | cytoplasm | 1.3.1.9 | - | -
6-methyl-octanoyl-ACPmalonyl-[acyl-carrier-protein] C-acyltransferase (decarboxylating) | 6-methyl-octanoyl-ACP + H+ + Malonyl-[acyl-carrier protein] => 8-methyl-3-oxo-decanoyl-ACP + acyl carrier protein + CO2 | cytoplasm | 2.3.1.41 | (HMPREF9715_RS02940 or HMPREF9715_RS05805 or HMPREF9715_RS17675 or HMPREF9715_RS01720) and (HMPREF9715_RS00585 or HMPREF9715_RS16040 or HMPREF9715_RS00570) | -
8-methyl-3-oxo-decanoyl-ACPNADP+ oxidoreductase | 8-methyl-3-oxo-decanoyl-ACP + H+ + NADPH <=> 8-methyl-3-hydroxy-decanoyl-ACP + NADP+ | cytoplasm | 1.1.1.100 | HMPREF9715_RS02035 or HMPREF9715_RS00580 or HMPREF9715_RS00650 or HMPREF9715_RS09265 or HMPREF9715_RS10635 or HMPREF9715_RS00565 | -
8-methyl-3-hydroxy-decanoyl-ACP hydro-lyase | 8-methyl-3-hydroxy-decanoyl-ACP => 8-methyl-trans-dec-2-enoyl-ACP + H2O | cytoplasm | 4.2.1.59 | - | -
8-methyl-trans-dec-2-enoyl-ACPNAD+ oxidoreductase (A-specific) | 8-methyl-trans-dec-2-enoyl-ACP + H+ + NADH => 8-methyl-decanoyl-ACP + NAD+ | cytoplasm | 1.3.1.9 | - | -
8-methyl-decanoyl-ACPmalonyl-[acyl-carrier-protein] C-acyltransferase (decarboxylating) | 8-methyl-decanoyl-ACP + H+ + Malonyl-[acyl-carrier protein] => 10-methyl-3-oxo-dodecanoyl-ACP + acyl carrier protein + CO2 | cytoplasm | 2.3.1.41 | (HMPREF9715_RS00585 or HMPREF9715_RS16040 or HMPREF9715_RS00570) and (HMPREF9715_RS02940 or HMPREF9715_RS05805 or HMPREF9715_RS17675 or HMPREF9715_RS01720) | -
10-methyl-3-oxo-dodecanoyl-ACPNADP+ oxidoreductase | 10-methyl-3-oxo-dodecanoyl-ACP + H+ + NADPH <=> 10-methyl-3-hydroxy-dodecanoyl-ACP + NADP+ | cytoplasm | 1.1.1.100 | HMPREF9715_RS10635 or HMPREF9715_RS00565 or HMPREF9715_RS02035 or HMPREF9715_RS00580 or HMPREF9715_RS00650 or HMPREF9715_RS09265 | -
4-methyl-pentanoyl-ACPmalonyl-[acyl-carrier-protein] C-acyltransferase (decarboxylating) | 4-methyl-pentanoyl-ACP + H+ + Malonyl-[acyl-carrier protein] => 6-methyl-3-oxo-heptanoyl-ACP + acyl carrier protein + CO2 | cytoplasm | 2.3.1.41 | (HMPREF9715_RS01720 or HMPREF9715_RS17675 or HMPREF9715_RS05805 or HMPREF9715_RS02940) and (HMPREF9715_RS16040 or HMPREF9715_RS00585 or HMPREF9715_RS00570) | -
6-methyl-3-oxo-heptanoyl-ACPNADP+ oxidoreductase | 6-methyl-3-oxo-heptanoyl-ACP + H+ + NADPH <=> 6-methyl-3-hydroxy-heptanoyl-ACP + NADP+ | cytoplasm | 1.1.1.100 | HMPREF9715_RS00580 or HMPREF9715_RS02035 or HMPREF9715_RS09265 or HMPREF9715_RS00650 or HMPREF9715_RS00565 or HMPREF9715_RS10635 | -
3-oxoacyl-[acyl-carrier-protein] synthase (n-C6:0) | Butyryl-ACP (n-C4:0ACP) + H+ + Malonyl-[acyl-carrier protein] => 3-Oxohexanoyl-[acyl-carrier protein] + acyl carrier protein + CO2 | cytoplasm | 2.3.1.41 | ((HMPREF9715_RS00570 or HMPREF9715_RS16040 or HMPREF9715_RS00585) and (HMPREF9715_RS01720 or HMPREF9715_RS17675 or HMPREF9715_RS05805 or HMPREF9715_RS02940)) or HMPREF9715_RS00645 | -
3-oxoacyl-[acyl-carrier-protein] reductase (n-C6:0) | 3-Oxohexanoyl-[acyl-carrier protein] + H+ + NADPH <=> (R)-3-Hydroxyhexanoyl-[acyl-carrier protein] + NADP+ | cytoplasm | 1.1.1.100 | HMPREF9715_RS00565 or HMPREF9715_RS10635 or HMPREF9715_RS00580 or HMPREF9715_RS02035 or HMPREF9715_RS09265 or HMPREF9715_RS00650 | -
6-methyl-heptanoyl-ACPmalonyl-[acyl-carrier-protein] C-acyltransferase (decarboxylating) | 6-methyl-heptanoyl-ACP + H+ + Malonyl-[acyl-carrier protein] => 8-methyl-3-oxo-nonanoyl-ACP + acyl carrier protein + CO2 | cytoplasm | 2.3.1.41 | (HMPREF9715_RS01720 or HMPREF9715_RS17675 or HMPREF9715_RS05805 or HMPREF9715_RS02940) and (HMPREF9715_RS00570 or HMPREF9715_RS16040 or HMPREF9715_RS00585) | -
8-methyl-3-oxo-nonanoyl-ACPNADP+ oxidoreductase | 8-methyl-3-oxo-nonanoyl-ACP + H+ + NADPH <=> 8-methyl-3-hydroxy-nonanoyl-ACP + NADP+ | cytoplasm | 1.1.1.100 | HMPREF9715_RS00650 or HMPREF9715_RS09265 or HMPREF9715_RS02035 or HMPREF9715_RS00580 or HMPREF9715_RS10635 or HMPREF9715_RS00565 | -
3-oxoacyl-[acyl-carrier-protein] synthase (n-C8:0) | H+ + Hexanoyl-ACP (n-C6:0ACP) + Malonyl-[acyl-carrier protein] => 3-Oxooctanoyl-[acyl-carrier protein] + acyl carrier protein + CO2 | cytoplasm | 2.3.1.41 | ((HMPREF9715_RS01720 or HMPREF9715_RS17675 or HMPREF9715_RS05805 or HMPREF9715_RS02940) and (HMPREF9715_RS00570 or HMPREF9715_RS00585 or HMPREF9715_RS16040)) or HMPREF9715_RS00645 | -
3-oxoacyl-[acyl-carrier-protein] reductase (n-C8:0) | 3-Oxooctanoyl-[acyl-carrier protein] + H+ + NADPH <=> (R)-3-Hydroxyoctanoyl-[acyl-carrier protein] + NADP+ | cytoplasm | 1.1.1.100 | HMPREF9715_RS09265 or HMPREF9715_RS00650 or HMPREF9715_RS00580 or HMPREF9715_RS02035 or HMPREF9715_RS00565 or HMPREF9715_RS10635 | -
8-methyl-nonanoyl-ACPmalonyl-[acyl-carrier-protein] C-acyltransferase (decarboxylating) | 8-methyl-nonanoyl-ACP + H+ + Malonyl-[acyl-carrier protein] => 10-methyl-3-oxo-undecanoyl-ACP + acyl carrier protein + CO2 | cytoplasm | 2.3.1.41 | (HMPREF9715_RS01720 or HMPREF9715_RS05805 or HMPREF9715_RS17675 or HMPREF9715_RS02940) and (HMPREF9715_RS16040 or HMPREF9715_RS00585 or HMPREF9715_RS00570) | -
10-methyl-3-oxo-undecanoyl-ACPNADP+ oxidoreductase | 10-methyl-3-oxo-undecanoyl-ACP + H+ + NADPH <=> 10-methyl-3-hydroxy-undecanoyl-ACP + NADP+ | cytoplasm | 1.1.1.100 | HMPREF9715_RS10635 or HMPREF9715_RS00565 or HMPREF9715_RS02035 or HMPREF9715_RS00580 or HMPREF9715_RS00650 or HMPREF9715_RS09265 | -
beta-ketoacyl-ACP synthase | Acetyl-ACP + H+ + Malonyl-[acyl-carrier protein] => acyl carrier protein + Acetoacetyl-ACP + CO2 | cytoplasm | 2.3.1.41 | ((HMPREF9715_RS00570 or HMPREF9715_RS00585 or HMPREF9715_RS16040) and (HMPREF9715_RS01720 or HMPREF9715_RS05805 or HMPREF9715_RS17675 or HMPREF9715_RS02940)) or HMPREF9715_RS00645 | -
3-oxoacyl-[acyl-carrier-protein] reductase (n-C4:0) | Acetoacetyl-ACP + H+ + NADPH <=> (3R)-3-Hydroxyacyl-[acyl-carrier protein] + NADP+ | cytoplasm | 1.1.1.100 | HMPREF9715_RS00565 or HMPREF9715_RS10635 or HMPREF9715_RS09265 or HMPREF9715_RS00650 or HMPREF9715_RS00580 or HMPREF9715_RS02035 | -

Genes: HMPREF9715_RS00650, HMPREF9715_RS09265, HMPREF9715_RS02035, HMPREF9715_RS00580, HMPREF9715_RS10635, HMPREF9715_RS00565, HMPREF9715_RS05805, HMPREF9715_RS17675, HMPREF9715_RS02940, HMPREF9715_RS01720, HMPREF9715_RS16040, HMPREF9715_RS00585, HMPREF9715_RS00570, HMPREF9715_RS00645, HMPREF9715_RS16265, HMPREF9715_RS07985, HMPREF9715_RS00420, HMPREF9715_RS07995, HMPREF9715_RS06135